Valine, leucine, and isoleucine metabolism in Escherichia coli str. K-12 substr. MG1655
Subsystem of m9-EX_fru_e:10.0Context_Model (extrevaro/e-merlin), a genome-scale metabolic model of Escherichia coli str. K-12 substr. MG1655. It holds 15 reactions and 14 genes.
The model file names no subsystems; reactions are grouped by the subsystem or pathway that their identifiers have in BiGG, VMH, KEGG or MetaCyc, so a group may be only a fragment of its pathway.

reaction | equation | compartment | EC | gene rule | PMID
ACLS: Acetolactate synthase | H+ + 2 Pyruvate -> (S)-2-Acetolactate + CO2 | cytosol | 2.2.1.6 | (ilvI [b0077] and ilvH [b0078]) or (ilvN [b3670] and ilvB [b3671]) | -
KARA1: Ketol-acid reductoisomerase (2,3-dihydroxy-3-methylbutanoate) | (R)-2,3-Dihydroxy-3-methylbutanoate + Nicotinamide adenine dinucleotide phosphate <-> (S)-2-Acetolactate + H+ + Nicotinamide adenine dinucleotide phosphate - reduced | cytosol | 1.1.1.383, 1.1.1.86 | ilvC [b3774] | -
DHAD1: Dihydroxy-acid dehydratase (2,3-dihydroxy-3-methylbutanoate) | (R)-2,3-Dihydroxy-3-methylbutanoate -> 3-Methyl-2-oxobutanoate + H2O | cytosol | 4.2.1.9 | ilvD [b3771] | -
IPPS: 2-isopropylmalate synthase | Acetyl-CoA + 3-Methyl-2-oxobutanoate + H2O -> 3-Carboxy-3-hydroxy-4-methylpentanoate + Coenzyme A + H+ | cytosol | 2.3.3.13 | leuA [b0074] | -
IPPMIb: 2-isopropylmalate hydratase | 2-Isopropylmaleate + H2O <-> 3-Carboxy-3-hydroxy-4-methylpentanoate | cytosol | 4.2.1.33 | leuD [b0071] and leuC [b0072] | -
VALTA: Valine transaminase | 2-Oxoglutarate + L-Valine <-> 3-Methyl-2-oxobutanoate + L-Glutamate | cytosol | 2.6.1.42, 2.6.1.6 | ilvE [b3770] | -
ILETA: Isoleucine transaminase | 2-Oxoglutarate + L-Isoleucine <-> (S)-3-Methyl-2-oxopentanoate + L-Glutamate | cytosol | 2.6.1.42 | ilvE [b3770] | -
LEUTAi: Leucine transaminase (irreversible) | 4-Methyl-2-oxopentanoate + L-Glutamate -> 2-Oxoglutarate + L-Leucine | cytosol | 2.6.1.42, 2.6.1.6, 2.6.1.67 | ilvE [b3770] or tyrB [b4054] | -
IPMD: 3-isopropylmalate dehydrogenase | 3-Carboxy-2-hydroxy-4-methylpentanoate + Nicotinamide adenine dinucleotide -> 3-Carboxy-4-methyl-2-oxopentanoate + H+ + Nicotinamide adenine dinucleotide - reduced | cytosol | 1.1.1.85 | leuB [b0073] | -
OMCDC: 2-Oxo-4-methyl-3-carboxypentanoate decarboxylation | 3-Carboxy-4-methyl-2-oxopentanoate + H+ -> 4-Methyl-2-oxopentanoate + CO2 | cytosol | 1.1.1.85 | none (spontaneous) | -
IPPMIa: 3-isopropylmalate dehydratase | 3-Carboxy-2-hydroxy-4-methylpentanoate <-> 2-Isopropylmaleate + H2O | cytosol | 4.2.1.33 | leuD [b0071] and leuC [b0072] | -
THRD_L: L-threonine deaminase | L-Threonine -> 2-Oxobutanoate + Ammonium | cytosol | 4.3.1.19 | tdcB [b3117] or ilvA [b3772] | -
ACHBS: 2-aceto-2-hydroxybutanoate synthase | 2-Oxobutanoate + H+ + Pyruvate -> (S)-2-Aceto-2-hydroxybutanoate + CO2 | cytosol | 2.2.1.6 | (ilvI [b0077] and ilvH [b0078]) or (ilvN [b3670] and ilvB [b3671]) | -
KARA2: Ketol-acid reductoisomerase (2-Acetolactate) | (S)-2-Aceto-2-hydroxybutanoate + H+ + Nicotinamide adenine dinucleotide phosphate - reduced <-> (R)-2,3-Dihydroxy-3-methylpentanoate + Nicotinamide adenine dinucleotide phosphate | cytosol | 1.1.1.86 | ilvC [b3774] | -
DHAD2: Dihydroxy-acid dehydratase (2,3-dihydroxy-3-methylpentanoate) | (R)-2,3-Dihydroxy-3-methylpentanoate -> (S)-3-Methyl-2-oxopentanoate + H2O | cytosol | 4.2.1.9 | ilvD [b3771] | -

Genes: ilvI, ilvH, ilvN, ilvB, ilvD, leuB, leuD, leuC, leuA, ilvC, ilvE, tyrB, tdcB, ilvA